Lysine degradation in Kutzneria viridogrisea DSM 43870
Subsystem of KBase model GCF_000525635.1, a genome-scale metabolic model of Kutzneria viridogrisea DSM 43870. It holds 5 reactions and 17 genes.
The model file names no subsystems; reactions are grouped by the subsystem or pathway that their identifiers have in BiGG, VMH, KEGG or MetaCyc, so a group may be only a fragment of its pathway.

- L-Lysine + H+ => CO2 + Cadaverine in the cytosol. L-lysine carboxy-lyase (cadaverine-forming) (EC 4.1.1.18), encoded by KALB_RS06655. KEGG R00462.
- 2-Oxo-6-aminocaproate => H2O + H+ + delta1-Piperideine-2-carboxylate in the cytosol. 6-Amino-2-oxohexanoate cyclation, no gene assigned. KEGG R04175.
- L-Lysine <=> L-beta-Lysine in the cytosol. L-Lysine 2,3-aminomutase (EC 5.4.3.2), encoded by KALB_RS21840. KEGG R00461.
- L-beta-Lysine <=> (3S,5S)-3,5-Diaminocaproate in the cytosol. (3S)-3,6-Diaminohexanoate 5,6-aminomutase (EC 5.4.3.3), encoded by KALB_RS21815 or KALB_RS21820. KEGG R03275.
- NADH + H+ + Crotonyl-CoA => NAD + Butyryl-CoA in the cytosol. Butanoyl-CoA:(acceptor) 2,3-oxidoreductase (EC 1.3.1.44, 1.3.8.1), encoded by (KALB_RS15375 and KALB_RS10975 and KALB_RS03120 and KALB_RS24735) or (KALB_RS33365 and KALB_RS25220 and KALB_RS27105 and KALB_RS25195 and KALB_RS39010 and KALB_RS34180 and KALB_RS28920 and KALB_RS10745 and KALB_RS15465). KEGG R01171.

Genes: KALB_RS06655, KALB_RS21840, KALB_RS15375, KALB_RS10975, KALB_RS03120, KALB_RS24735, KALB_RS33365, KALB_RS25220, KALB_RS27105, KALB_RS25195, KALB_RS39010, KALB_RS34180, KALB_RS28920, KALB_RS10745, KALB_RS15465, KALB_RS21815, KALB_RS21820